D-galacturonate degradation I in Dyadobacter sp. SG02
Subsystem of Dyadobacter_sp_SG02 (AuReMe/HoloInteract), a genome-scale metabolic model of Dyadobacter sp. SG02. It holds 3 reactions and 5 genes.

1. tagaturonate reductase (ALTRO-OXIDOREDUCT-RXN)
   NAD+ + D-altronate <-> H+ + NADH + D-tagaturonate  (cytosol)
   Genes: (BMW93_RS11265) or (BMW93_RS09300)

2. glucuronate isomerase (GALACTUROISOM-RXN)
   aldehydo-D-galacturonate <-> D-tagaturonate  (cytosol)
   Genes: BMW93_RS11285

3. bifunctional 4-hydroxy-2-oxoglutarate aldolase/2-dehydro-3-deoxy-phosphogluconate aldolase (KDPGALDOL-RXN)
   2-dehydro-3-deoxy-D-gluconate 6-phosphate -> D-glyceraldehyde 3-phosphate + pyruvate  (cytosol)
   Genes: (BMW93_RS11275) or (BMW93_RS27550)